One subsystem of 203.100 (emmamglass/Bacterial_Pathogens_GENRE_Database), a genome-scale metabolic model of Campylobacter rectus: 10 reactions and 12 genes.
The model file names no subsystems; reactions are grouped by the subsystem or pathway that their identifiers have in BiGG, VMH, KEGG or MetaCyc, so a group may be only a fragment of its pathway.
Gene identifiers with a prefix, such as stur:STURON_00823, appear to be sequence matches in KEGG and can belong to other species.

- Ribose 1-phosphate ⇌ alpha-D-Ribose 5-phosphate in the cytosol. Phosphoglucomutase (EC 5.4.2.2, 5.4.2.7), encoded by stur:STURON_00823 or crx:CRECT_0851.
- D-Xylulose5-phosphate + alpha-D-Ribose 5-phosphate ⇌ Glyceraldehyde3-phosphate + Sedoheptulose7-phosphate in the cytosol. Transketolase (EC 2.2.1.1), encoded by crx:CRECT_0120.
- deoxyribose-5-phosphate ⇌ Acetaldehyde + Glyceraldehyde3-phosphate in the cytosol. 2-Deoxy-D-Ribose-5-Phosphate Acetaldehyde-Lyase (D-Glyceraldehyde-3-Phosphate-Forming) (EC 4.1.2.4), encoded by tid:Thein_0176.
- Glyceraldehyde3-phosphate + Sedoheptulose7-phosphate ⇌ D-fructose-6-phosphate + D-Erythrose4-phosphate in the cytosol. Transaldolase (EC 2.2.1.2), encoded by crx:CRECT_2091.
- D-Xylulose5-phosphate + D-Erythrose4-phosphate ⇌ Glyceraldehyde3-phosphate + 6-O-phosphonato-beta-D-fructofuranose in the cytosol. D-Fructose 6-phosphate:D-glyceraldehyde-3-phosphate glycolaldehyde transferase (EC 2.2.1.1), encoded by crx:CRECT_0120.
- ATP + Glycerate ⇌ 2-Phospho-D-glycerate + ADP + H+ in the cytosol. ATP:(R)-glycerate 2-phosphotransferase (EC 2.7.1.-, 2.7.1.165, 2.7.1.31), encoded by crx:CRECT_0193 or tni:TVNIR_3182.
- GLCN + ATP ⇌ 6-Phospho-D-gluconate + ADP + H+ in the cytosol. Gluconokinase (EC 2.7.1.12), encoded by pall:UYA_13135.
- ribose-5-phosphate ⇌ D-Ribulose5-phosphate in the cytosol. 5-phosphoribose isomerase (EC 5.3.1.6), encoded by crx:CRECT_1550 or pcay:FRD00_24375.
- D-Ribulose5-phosphate ⇌ D-Xylulose5-phosphate in the cytosol. Erythrose-4-Phosphate Epimerase (EC 5.1.3.1), encoded by crx:CRECT_0776.
- ATP + ribose-5-phosphate ⇌ AMP + H+ + PRPP in the cytosol. 5-phosphoribose pyrophosphorylase (EC 2.7.6.1), encoded by crx:CRECT_1934.

Genes: stur:STURON_00823, crx:CRECT_0851, crx:CRECT_0193, tni:TVNIR_3182, pall:UYA_13135, crx:CRECT_0776, crx:CRECT_1550, pcay:FRD00_24375, crx:CRECT_1934, tid:Thein_0176, crx:CRECT_2091, crx:CRECT_0120

Subsystem: Pentose phosphate pathway